Cardiolipin Biosynthesis CL(i-12:0/i-15:0/i-24:0/i-13:0) (SMP0052344, PW053252)

Organism: Homo sapiens
Category: Disease

Description:
Cardiolipin (CL) is an important component of the inner mitochondrial membrane where it constitutes about 20% of the total lipid composition. It is essential for the optimal function of numerous enzymes that are involved in mitochondrial energy metabolism. (Wikipedia) Cardiolipin biosynthesis occurs mainly in the mitochondria, but there also exists an alternative synthesis route for CDP-diacylglycerol that takes place in the endoplasmic reticulum. This second route may supplement this pathway. All membrane-localized enzymes are coloured dark green in the image. First, dihydroxyacetone phosphate (or glycerone phosphate) from glycolysis is used by the cytosolic enzyme glycerol-3-phosphate dehydrogenase [NAD(+)] to synthesize sn-glycerol 3-phosphate. Second, the mitochondrial outer membrane enzyme glycerol-3-phosphate acyltransferase esterifies an acyl-group to the sn-1 position of sn-glycerol 3-phosphate to form 1-acyl-sn-glycerol 3-phosphate (lysophosphatidic acid or LPA). Third, the enzyme 1-acyl-sn-glycerol-3-phosphate acyltransferase converts LPA into phosphatidic acid (PA or 1,2-diacyl-sn-glycerol 3-phosphate) by esterifying an acyl-group to the sn-2 position of the glycerol backbone. PA is then transferred to the inner mitochondrial membrane to continue cardiolipin synthesis. Fourth, magnesium-dependent phosphatidate cytidylyltransferase catalyzes the conversion of PA into CDP-diacylglycerol. Fifth, CDP-diacylglycerol--glycerol-3-phosphate 3-phosphatidyltransferase synthesizes phosphatidylglycerophosphate (PGP). Sixth, phosphatidylglycerophosphatase and protein-tyrosine phosphatase dephosphorylates PGP to form phosphatidylglycerol (PG). Last, cardiolipin synthase catalyzes the synthesis of cardiolipin by transferring a phosphatidyl group from a second CDP-diacylglycerol to PG. It requires a divalent metal cation cofactor. Newly synthesized cardiolipins undergo remodeling, a process carried out by the enzyme tafazzin. A mutated tafazzin gene disrupts this post-synthetic remodeling and causes Barth syndrome (BTHS), an X-linked human disease (PMID: 16973164). BTHS patients seem to lack acyl specificity and consequently, many potential cardiolipin species can exist (PMID: 16226238).

Proteins:
Phosphatidate cytidylyltransferase 2 (CDS2, O95674); Cardiolipin synthase (CRLS1, Q9UJA2); CDP-diacylglycerol--glycerol-3-phosphate 3-phosphatidyltransferase, mitochondrial (PGS1, Q32NB8); Glycerol-3-phosphate acyltransferase 1, mitochondrial (GPAM, Q9HCL2); Glycerol-3-phosphate dehydrogenase [NAD(+)], cytoplasmic (GPD1, P21695); Phosphatidylglycerophosphatase and protein-tyrosine phosphatase 1 (PTPMT1, Q8WUK0); 1-acyl-sn-glycerol-3-phosphate acyltransferase epsilon (AGPAT5, Q9NUQ2)

Metabolites:
CDP-DG(i-12:0/i-15:0); CDP-DG(i-24:0/i-13:0); CL(i-12:0/i-15:0/i-24:0/i-13:0); Coenzyme A; Cytidine monophosphate; Cytidine triphosphate; Dihydroxyacetone phosphate; Glycerol 3-phosphate; Hydrogen Ion; Isododecanoyl-CoA; Isopentadecanoyl-CoA; LPA(i-12:0/0:0); NAD; NADH; PA(i-12:0/i-15:0); PG(i-12:0/i-15:0); PGP(i-12:0/i-15:0); Phosphate; Pyrophosphate; Water

Steps:
1. NADH + Dihydroxyacetone phosphate + Hydrogen Ion => NAD + Glycerol 3-phosphate; catalysed by Glycerol-3-phosphate dehydrogenase [NAD(+)], cytoplasmic (GPD1)
2. Isododecanoyl-CoA + Glycerol 3-phosphate => Coenzyme A + LPA(i-12:0/0:0); catalysed by Glycerol-3-phosphate acyltransferase 1, mitochondrial (GPAM)
3. LPA(i-12:0/0:0) + Isopentadecanoyl-CoA => Coenzyme A + PA(i-12:0/i-15:0); catalysed by 1-acyl-sn-glycerol-3-phosphate acyltransferase epsilon (AGPAT5)
4. Cytidine triphosphate + PA(i-12:0/i-15:0) => Pyrophosphate + CDP-DG(i-12:0/i-15:0); catalysed by Phosphatidate cytidylyltransferase 2 (CDS2); EC 2.7.7.41
5. Glycerol 3-phosphate + CDP-DG(i-12:0/i-15:0) => PGP(i-12:0/i-15:0) + Cytidine monophosphate; catalysed by CDP-diacylglycerol--glycerol-3-phosphate 3-phosphatidyltransferase, mitochondrial (PGS1); EC 2.7.8.5
6. PGP(i-12:0/i-15:0) + Water => PG(i-12:0/i-15:0) + Phosphate; catalysed by Phosphatidylglycerophosphatase and protein-tyrosine phosphatase 1 (PTPMT1)
7. PG(i-12:0/i-15:0) + CDP-DG(i-24:0/i-13:0) => Cytidine monophosphate + CL(i-12:0/i-15:0/i-24:0/i-13:0); catalysed by Cardiolipin synthase (CRLS1)

Linked pathways:
Glycolysis via Dihydroxyacetone phosphate

References:
PMID 16678169, PMID 21173190, PMID 22409430, PMID 18238778, PMID 16460752, PMID 24549054, PMID 7772607, PMID 14702039, PMID 17974005